BC01_53 (blhansen/GEM_method_review): Fructose and mannose metabolism
Organism: an organism or community that the file does not name
7 reactions and 11 genes.
The model file names no subsystems; reactions are grouped by the subsystem or pathway that their identifiers have in BiGG, VMH, KEGG or MetaCyc, so a group may be only a fragment of its pathway.

1. D-Fructose 1-phosphate D-glyceraldehyde-3-phosphate-lyase, EC 4.1.2.13
   keto-D-fructose 1-phosphate <-> glycerone phosphate(2-) + D-glyceraldehyde  (cytoplasm)
   Genes: HGNC:414 or HGNC:417 or HGNC:418

2. triokinase, EC 2.7.1.28
   ATP(4-) + D-glyceraldehyde -> ADP(3-) + glyceraldehyde 3-phosphate(2-) + proton  (cytoplasm)

3. GDP-L-fucose synthase, EC 1.1.1.271
   GDP-4-dehydro-6-deoxy-alpha-D-mannose(2-) + proton + NADPH(4-) -> GDP-L-fucose(2-) + NADP(3-)  (cytoplasm)
   Genes: HGNC:12390

4. aldose reductase, EC 1.1.1.19, 1.1.1.2, 1.1.1.21
   D-glucopyranose + proton + NADPH(4-) -> NADP(3-) + sorbitol  (cytoplasm)
   Genes: HGNC:380 or HGNC:381 or HGNC:389

5. sorbitol dehydrogenase, EC 1.1.1.14, 1.1.1.15
   NAD(1-) + sorbitol -> D-fructose + proton + NADH(2-)  (cytoplasm)
   Genes: HGNC:11184

6. UTP:D-fructose-6-phosphate 1-phosphotransferase EC:2.7.1.11
   D-fructose 6-phosphate(2-) + UTP(4-) -> keto-D-fructose 1,6-bisphosphate + proton + UDP(3-)  (cytoplasm)

7. Glycolysis / Glyconeogenesis EC:2.7.1.1
   ITP(3-) + D-mannose -> proton + IDP(3-) + D-mannose 6-phosphate  (cytoplasm)
   Genes: HGNC:4922 or HGNC:4923 or HGNC:4925

Genes: HGNC:414, HGNC:417, HGNC:418, HGNC:12390, HGNC:11184, HGNC:380, HGNC:381, HGNC:389, HGNC:4922, HGNC:4923, HGNC:4925